Alternate Carbon and Nitrogen source, Ectoine Metabolism in Pseudomonas putida KT2440
Subsystem of modelManoli (SBGlab/Plastic_degradation_FLYCOP_II), a genome-scale metabolic model of Pseudomonas putida KT2440. It holds 4 reactions and 6 genes.
The model file names no subsystems; reactions are grouped by the subsystem or pathway that their identifiers have in BiGG, VMH, KEGG or MetaCyc, so a group may be only a fragment of its pathway.

1. ectoine hydrolase
   H2O + L_Ectoine -> N alpha Acetyl L 2 4 diaminobutyrate  (cytosol)
   Genes: PP_4432

2. N acetyl diamonbutyric acid acylase
   H2O + N alpha Acetyl L 2 4 diaminobutyrate -> H + L 2 4 Diaminobutanoate + Acetate  (cytosol)
   Genes: PP_4423

3. DABA aminotransferase
   H + L 2 4 Diaminobutanoate + 2_Oxoglutarate <-> L_Glutamate + L Aspartate 4 semialdehyde  (cytosol)
   Genes: PP_2800 or PP_4223 or PP_4421

4. L aspartate semialdehyde dehydrogenase NADP
   H2O + NADP+ + L Aspartate 4 semialdehyde -> 2 H + Nicotinamide adenine dinucleotide phosphate reduced + L_Aspartate  (cytosol)
   Genes: PP_4422